One subsystem of Model Exported from COBRA Toolbox (emilpaulitz/PCM), a genome-scale metabolic model of Arabidopsis thaliana: 5 reactions and 7 genes.

1. rxn07456, EC 6.3.5.5
   2 Adenosine 5-triphosphate + Ammonia + Bicarbonate => 2 Adenosine 5-diphosphate + Orthophosphate + 2 H+, proton + Carbamoyl phosphate  (chloroplast)
   Genes: lcl_NC_015443.3_prot_XP_004241264.3_2746

2. 2-(Nomega-L-arginino)succinate arginine-lyase (fumarate-forming), EC 4.3.2.1
   N-(L-Arginino)succinate <=> L-Arginine + 2 H+, proton + Fumarate  (chloroplast)
   Genes: AS or lcl_NC_015441.3_prot_NP_001316165.1_2324

3. L-arginine amidinohydrolase, EC 3.5.3.1
   H2O, water + L-Arginine <=> L-Ornithine + Urea  (chloroplast)
   Genes: ARGAH2
   Note: Imported from aragem model, gpr from Uniprot

4. Carbamoyl-phosphate:L-ornithine carbamoyltransferase, EC 2.1.3.3
   L-Ornithine + Carbamoyl phosphate <=> Orthophosphate + L-Citrulline  (chloroplast)
   Genes: LOC101246902 or OTC

5. L-Citrulline:L-aspartate ligase (AMP-forming), EC 6.3.4.5
   Adenosine 5-triphosphate + Aspartate + L-Citrulline => Diphosphate, Pyrophosphate + Adenosine 5-monophosphate + N-(L-Arginino)succinate  (chloroplast)
   Genes: ASS

Genes: AS, lcl_NC_015441.3_prot_NP_001316165.1_2324, LOC101246902, OTC, ASS, lcl_NC_015443.3_prot_XP_004241264.3_2746, ARGAH2

Subsystem: MetaCyc:urea cycle